A KEGG organism pathway
Organism: Thalassoglobus polymorphus (Prokaryotes > Bacteria > Planctomycetota > Thalassoglobus) (part 1 of 2)
Derived from the reference map by orthology, which does not show that the pathway is active here.

Reaction sequence 1
1. Pyruvate <=> (S)-2-Acetolactate. (S)-2-Acetolactate + CO2 <=> 2 Pyruvate (R00226, EC 2.2.1.6). Catalysed by acetolactate synthase I/II/III large subunit: ilvB (Mal48_08190); acetolactate synthase I/III small subunit: ilvH (Mal48_33190).
2. (S)-2-Acetolactate <=> 3-Hydroxy-3-methyl-2-oxobutanoic acid (R05071, EC 1.1.1.86). Catalysed by ketol-acid reductoisomerase: ilvC (Mal48_33200).
3. 3-Hydroxy-3-methyl-2-oxobutanoic acid <=> (R)-2,3-Dihydroxy-3-methylbutanoate. (R)-2,3-Dihydroxy-3-methylbutanoate + NADP+ <=> 3-Hydroxy-3-methyl-2-oxobutanoic acid + NADPH + H+ (R04440, EC 1.1.1.86). Catalysed by ketol-acid reductoisomerase: ilvC.
- Alternative to steps 2-3: (S)-2-Acetolactate => (R)-2,3-Dihydroxy-3-methylbutanoate. (R)-2,3-Dihydroxy-3-methylbutanoate + NADP+ <=> (S)-2-Acetolactate + NADPH + H+ (R04439, EC 1.1.1.86). Catalysed by ketol-acid reductoisomerase: ilvC.
4. (R)-2,3-Dihydroxy-3-methylbutanoate <=> 3-Methyl-2-oxobutanoic acid. (R)-2,3-Dihydroxy-3-methylbutanoate <=> 3-Methyl-2-oxobutanoic acid + H2O (R04441, EC 4.2.1.9). Catalysed by dihydroxy-acid dehydratase: ilvD (Mal48_09190).
5. 3-Methyl-2-oxobutanoic acid <=> L-Valine. L-Valine + 2-Oxoglutarate <=> 3-Methyl-2-oxobutanoic acid + L-Glutamate (R01214, EC 2.6.1.42). Catalysed by branched-chain amino acid aminotransferase: ilvE_1 (Mal48_00960), ilvE_2 (Mal48_49160).
6. New starting compound: 2-Oxobutanoate <=> (S)-2-Aceto-2-hydroxybutanoate. Pyruvate + 2-Oxobutanoate <=> (S)-2-Aceto-2-hydroxybutanoate + CO2 (R08648, EC 2.2.1.6). Catalysed by acetolactate synthase I/II/III large subunit: ilvB; acetolactate synthase I/III small subunit: ilvH.
7. (S)-2-Aceto-2-hydroxybutanoate <=> (R)-3-Hydroxy-3-methyl-2-oxopentanoate (R05069, EC 1.1.1.86). Catalysed by ketol-acid reductoisomerase: ilvC.
8. (R)-3-Hydroxy-3-methyl-2-oxopentanoate <=> (R)-2,3-Dihydroxy-3-methylpentanoate. (R)-2,3-Dihydroxy-3-methylpentanoate + NADP+ <=> (R)-3-Hydroxy-3-methyl-2-oxopentanoate + NADPH + H+ (R05068, EC 1.1.1.86). Catalysed by ketol-acid reductoisomerase: ilvC.
9. (R)-2,3-Dihydroxy-3-methylpentanoate <=> (S)-3-Methyl-2-oxopentanoic acid. (R)-2,3-Dihydroxy-3-methylpentanoate <=> (S)-3-Methyl-2-oxopentanoic acid + H2O (R05070, EC 4.2.1.9). Catalysed by dihydroxy-acid dehydratase: ilvD.
10. (S)-3-Methyl-2-oxopentanoic acid <=> L-Isoleucine. L-Isoleucine + 2-Oxoglutarate <=> (S)-3-Methyl-2-oxopentanoic acid + L-Glutamate (R02199, EC 2.6.1.42). Catalysed by branched-chain amino acid aminotransferase: ilvE_1, ilvE_2.

Reaction sequence 2
1. L-Aspartate <=> 4-Phospho-L-aspartate. ATP + L-Aspartate <=> ADP + 4-Phospho-L-aspartate (R00480, EC 2.7.2.4). Catalysed by aspartate kinase: lysC (Mal48_48980).
2. 4-Phospho-L-aspartate <=> L-Aspartate 4-semialdehyde. L-Aspartate 4-semialdehyde + Orthophosphate + NADP+ <=> 4-Phospho-L-aspartate + NADPH + H+ (R02291, EC 1.2.1.11). Catalysed by aspartate-semialdehyde dehydrogenase: asd (Mal48_31120).
3. L-Aspartate 4-semialdehyde <=> (2S,4S)-4-Hydroxy-2,3,4,5-tetrahydrodipicolinate. L-Aspartate 4-semialdehyde + Pyruvate <=> (2S,4S)-4-Hydroxy-2,3,4,5-tetrahydrodipicolinate + H2O (R10147, EC 4.3.3.7). Catalysed by 4-hydroxy-tetrahydrodipicolinate synthase: dapA_1 (Mal48_13310), dapA_3 (Mal48_28000), yagE_2 (Mal48_34850), dapA_4 (Mal48_37490).
4. (2S,4S)-4-Hydroxy-2,3,4,5-tetrahydrodipicolinate <=> 2,3,4,5-Tetrahydrodipicolinate. 2,3,4,5-Tetrahydrodipicolinate + NAD+ + H2O <=> (2S,4S)-4-Hydroxy-2,3,4,5-tetrahydrodipicolinate + NADH + H+ (R04198, EC 1.17.1.8). Catalysed by 4-hydroxy-tetrahydrodipicolinate reductase: dapB (Mal48_46220). Alternatively: 2,3,4,5-Tetrahydrodipicolinate + NADP+ + H2O <=> (2S,4S)-4-Hydroxy-2,3,4,5-tetrahydrodipicolinate + NADPH + H+ (R04199, EC 1.17.1.8). Catalysed by 4-hydroxy-tetrahydrodipicolinate reductase: dapB.
5. 2,3,4,5-Tetrahydrodipicolinate <=> LL-2,6-Diaminoheptanedioate. LL-2,6-Diaminoheptanedioate + 2-Oxoglutarate <=> 2,3,4,5-Tetrahydrodipicolinate + L-Glutamate + H2O (R07613, EC 2.6.1.83). Catalysed by LL-diaminopimelate aminotransferase: dapL (Mal48_43200).
6. LL-2,6-Diaminoheptanedioate <=> meso-2,6-Diaminoheptanedioate (R02735, EC 5.1.1.7). Catalysed by diaminopimelate epimerase: dapF (Mal48_05870).
7. meso-2,6-Diaminoheptanedioate <=> L-Lysine. meso-2,6-Diaminoheptanedioate <=> L-Lysine + CO2 (R00451, EC 4.1.1.20). Catalysed by diaminopimelate decarboxylase: lysA (Mal48_35190).

Reaction sequence 3
1. Phosphoenolpyruvate + D-Erythrose 4-phosphate <=> 2-Dehydro-3-deoxy-D-arabino-heptonate 7-phosphate. Phosphoenolpyruvate + D-Erythrose 4-phosphate + H2O <=> 2-Dehydro-3-deoxy-D-arabino-heptonate 7-phosphate + Orthophosphate (R01826, EC 2.5.1.54). Catalysed by 3-deoxy-7-phosphoheptulonate synthase: aroF_1 (Mal48_08200), aroF_2 (Mal48_44320).
2. 2-Dehydro-3-deoxy-D-arabino-heptonate 7-phosphate <=> 3-Dehydroquinate. 2-Dehydro-3-deoxy-D-arabino-heptonate 7-phosphate <=> 3-Dehydroquinate + Orthophosphate (R03083, EC 4.2.3.4). Catalysed by 3-dehydroquinate synthase: aroB_1 (Mal48_34400), aroB_2 (Mal48_40070).
3. 3-Dehydroquinate <=> 3-Dehydroshikimate. 3-Dehydroquinate <=> 3-Dehydroshikimate + H2O (R03084, EC 4.2.1.10). Catalysed by 3-dehydroquinate dehydratase / shikimate dehydrogenase: aroE_1 (Mal48_38340).
4. 3-Dehydroshikimate <=> Shikimate. Shikimate + NADP+ <=> 3-Dehydroshikimate + NADPH + H+ (R02413, EC 1.1.1.25). Catalysed by 3-dehydroquinate dehydratase / shikimate dehydrogenase: aroE_1.
5. Shikimate <=> Shikimate 3-phosphate. ATP + Shikimate <=> ADP + Shikimate 3-phosphate (R02412, EC 2.7.1.71). Catalysed by shikimate kinase: aroK (Mal48_42570).
6. Shikimate 3-phosphate <=> 5-O-(1-Carboxyvinyl)-3-phosphoshikimate. Phosphoenolpyruvate + Shikimate 3-phosphate <=> Orthophosphate + 5-O-(1-Carboxyvinyl)-3-phosphoshikimate (R03460, EC 2.5.1.19). Catalysed by 3-phosphoshikimate 1-carboxyvinyltransferase: aroA (Mal48_48210).
7. 5-O-(1-Carboxyvinyl)-3-phosphoshikimate <=> Chorismate. 5-O-(1-Carboxyvinyl)-3-phosphoshikimate <=> Chorismate + Orthophosphate (R01714, EC 4.2.3.5). Catalysed by chorismate synthase: aroC (Mal48_02690).

Reaction sequence 4
1. Chorismate <=> Anthranilate. Chorismate + Ammonia <=> Anthranilate + Pyruvate + H2O (R00985, EC 4.1.3.27). Catalysed by anthranilate synthase component I: trpE (Mal48_29760); anthranilate synthase component II: trpG (Mal48_20220), pabA (Mal48_21130). Alternatively: Chorismate + L-Glutamine <=> Anthranilate + Pyruvate + L-Glutamate (R00986, EC 4.1.3.27). Catalysed by anthranilate synthase component I: trpE; anthranilate synthase component II: trpG, pabA.
2. Anthranilate <=> N-(5-Phospho-D-ribosyl)anthranilate. N-(5-Phospho-D-ribosyl)anthranilate + Diphosphate <=> Anthranilate + 5-Phospho-alpha-D-ribose 1-diphosphate (R01073, EC 2.4.2.18). Catalysed by anthranilate phosphoribosyltransferase: trpD (Mal48_21070).
3. N-(5-Phospho-D-ribosyl)anthranilate <=> 1-(2-Carboxyphenylamino)-1-deoxy-D-ribulose 5-phosphate (R03509, EC 5.3.1.24). Catalysed by phosphoribosylanthranilate isomerase: trpF (Mal48_21080).
4. 1-(2-Carboxyphenylamino)-1-deoxy-D-ribulose 5-phosphate <=> Indoleglycerol phosphate. 1-(2-Carboxyphenylamino)-1-deoxy-D-ribulose 5-phosphate <=> Indoleglycerol phosphate + CO2 + H2O (R03508, EC 4.1.1.48). Catalysed by indole-3-glycerol phosphate synthase: trpC (Mal48_02850).
5. Indoleglycerol phosphate <=> L-Tryptophan. L-Serine + Indoleglycerol phosphate <=> L-Tryptophan + D-Glyceraldehyde 3-phosphate + H2O (R02722, EC 4.2.1.20). Catalysed by tryptophan synthase alpha chain: trpA (Mal48_29780); tryptophan synthase beta chain: trpB (Mal48_29790).

Reaction sequence 5
1. 3-Methyl-2-oxobutanoic acid + Acetyl-CoA <=> alpha-Isopropylmalate. alpha-Isopropylmalate + CoA <=> Acetyl-CoA + 3-Methyl-2-oxobutanoic acid + H2O (R01213, EC 2.3.3.13). Catalysed by 2-isopropylmalate synthase: leuA_1 (Mal48_03570), leuA_2 (Mal48_30260).
2. alpha-Isopropylmalate <=> (2R,3S)-3-Isopropylmalate. alpha-Isopropylmalate <=> 2-Isopropylmaleate + H2O (R03968, EC 4.2.1.33). Catalysed by 3-isopropylmalate/(R)-2-methylmalate dehydratase large subunit: leuC (Mal48_37000); 3-isopropylmalate/(R)-2-methylmalate dehydratase small subunit: leuD (Mal48_28220). Then: (2R,3S)-3-Isopropylmalate <=> 2-Isopropylmaleate + H2O (R04001, EC 4.2.1.33). Catalysed by 3-isopropylmalate/(R)-2-methylmalate dehydratase large subunit: leuC; 3-isopropylmalate/(R)-2-methylmalate dehydratase small subunit: leuD.
3. (2R,3S)-3-Isopropylmalate => 4-Methyl-2-oxopentanoate. (2R,3S)-3-Isopropylmalate + NAD+ <=> (2S)-2-Isopropyl-3-oxosuccinate + NADH + H+ (R04426, EC 1.1.1.85). Catalysed by 3-isopropylmalate dehydrogenase: leuB (Mal48_11370). Then: 4-Methyl-2-oxopentanoate + CO2 <=> (2S)-2-Isopropyl-3-oxosuccinate (R01652). Non-enzymatic.

Reaction sequence 6
1. D-Glucose 1-phosphate <=> dTDP-glucose. dTTP + D-Glucose 1-phosphate <=> Diphosphate + dTDP-glucose (R02328, EC 2.7.7.24). Catalysed by glucose-1-phosphate thymidylyltransferase: rmlA (Mal48_19950).
2. dTDP-glucose <=> dTDP-4-oxo-6-deoxy-D-glucose. dTDP-glucose <=> dTDP-4-oxo-6-deoxy-D-glucose + H2O (R06513, EC 4.2.1.46). Catalysed by dTDP-glucose 4,6-dehydratase: rffG (Mal48_04360).
3. dTDP-4-oxo-6-deoxy-D-glucose <=> dTDP-4-dehydro-beta-L-rhamnose (R06514, EC 5.1.3.13). Catalysed by dTDP-4-dehydrorhamnose 3,5-epimerase: rmlC (Mal48_19430).
4. dTDP-4-dehydro-beta-L-rhamnose <=> dTDP-L-rhamnose. dTDP-L-rhamnose + NADP+ <=> dTDP-4-dehydro-beta-L-rhamnose + NADPH + H+ (R02777, EC 1.1.1.133). Catalysed by dTDP-4-dehydrorhamnose reductase: rmlD (Mal48_22540), Mal48_39990.

Reaction sequence 7
1. L-Serine <=> O-Acetyl-L-serine. L-Serine + Acetyl-CoA <=> O-Acetyl-L-serine + CoA (R00586, EC 2.3.1.30). Catalysed by serine O-acetyltransferase: cysE (Mal48_45380).
2. O-Acetyl-L-serine + Hydrogen sulfide <=> L-Cysteine. O-Acetyl-L-serine + Hydrogen sulfide <=> L-Cysteine + Acetate (R00897, EC 2.5.1.47). Catalysed by cysteine synthase: cysK (Mal48_17320).

Reaction sequence 8 (genes listed for only part of it)
1. 5-Phospho-alpha-D-ribose 1-diphosphate <=> 1-(5-Phospho-D-ribosyl)-ATP. 1-(5-Phospho-D-ribosyl)-ATP + Diphosphate <=> ATP + 5-Phospho-alpha-D-ribose 1-diphosphate (R01071, EC 2.4.2.17). Catalysed by ATP phosphoribosyltransferase: hisG (Mal48_47690).
2. 1-(5-Phospho-D-ribosyl)-ATP <=> Phosphoribosyl-AMP. Reaction R04035. No gene is listed for this step.
3. Phosphoribosyl-AMP <=> 5-(5-Phospho-D-ribosylaminoformimino)-1-(5-phosphoribosyl)-imidazole-4-carboxamide. Phosphoribosyl-AMP + H2O <=> 5-(5-Phospho-D-ribosylaminoformimino)-1-(5-phosphoribosyl)-imidazole-4-carboxamide (R04037, EC 3.5.4.19). Catalysed by phosphoribosyl-AMP cyclohydrolase: Mal48_47680.
4. 5-(5-Phospho-D-ribosylaminoformimino)-1-(5-phosphoribosyl)-imidazole-4-carboxamide <=> N-(5'-Phospho-D-1'-ribulosylformimino)-5-amino-1-(5''-phospho-D-ribosyl)-4-imidazolecarboxamide (R04640, EC 5.3.1.16). Catalysed by phosphoribosylformimino-5-aminoimidazole carboxamide ribotide isomerase: hisA_1 (Mal48_26010), hisA_2 (Mal48_39800).
5. N-(5'-Phospho-D-1'-ribulosylformimino)-5-amino-1-(5''-phospho-D-ribosyl)-4-imidazolecarboxamide <=> D-erythro-1-(Imidazol-4-yl)glycerol 3-phosphate. N-(5'-Phospho-D-1'-ribulosylformimino)-5-amino-1-(5''-phospho-D-ribosyl)-4-imidazolecarboxamide + L-Glutamine <=> D-erythro-1-(Imidazol-4-yl)glycerol 3-phosphate + 1-(5'-Phosphoribosyl)-5-amino-4-imidazolecarboxamide + L-Glutamate (R04558, EC 4.3.2.10). Catalysed by imidazole glycerol-phosphate synthase subunit HisF: hisF (Mal48_10100); imidazole glycerol-phosphate synthase subunit HisH: hisH1 (Mal48_27960).
6. D-erythro-1-(Imidazol-4-yl)glycerol 3-phosphate <=> 3-(Imidazol-4-yl)-2-oxopropyl phosphate. D-erythro-1-(Imidazol-4-yl)glycerol 3-phosphate <=> 3-(Imidazol-4-yl)-2-oxopropyl phosphate + H2O (R03457, EC 4.2.1.19). Catalysed by imidazoleglycerol-phosphate dehydratase: hisB (Mal48_46090).
7. 3-(Imidazol-4-yl)-2-oxopropyl phosphate <=> L-Histidinol phosphate. L-Histidinol phosphate + 2-Oxoglutarate <=> 3-(Imidazol-4-yl)-2-oxopropyl phosphate + L-Glutamate (R03243, EC 2.6.1.9). Catalysed by histidinol-phosphate aminotransferase: hisC (Mal48_08770).
8. L-Histidinol phosphate <=> L-Histidinol. L-Histidinol phosphate + H2O <=> L-Histidinol + Orthophosphate (R03013, EC 3.1.3.15). Catalysed by histidinol-phosphatase: hisN (Mal48_18250).
9. L-Histidinol <=> L-Histidinal. L-Histidinol + NAD+ <=> L-Histidinal + NADH + H+ (R03012, EC 1.1.1.23). Catalysed by histidinol dehydrogenase: hisD (Mal48_06110).
10. L-Histidinal <=> L-Histidine. L-Histidinal + H2O + NAD+ <=> L-Histidine + NADH + H+ (R01163, EC 1.1.1.23). Catalysed by histidinol dehydrogenase: hisD.

Reaction sequence 9 (genes listed for only part of it)
1. L-Glutamate <=> L-Glutamyl-tRNA(Glu). tRNA(Glu) + L-Glutamate + ATP <=> L-Glutamyl-tRNA(Glu) + Diphosphate + AMP (R05578, EC 6.1.1.17). Catalysed by glutamyl-tRNA synthetase: gltX (Mal48_03360).
2. L-Glutamyl-tRNA(Glu) <=> (S)-4-Amino-5-oxopentanoate. L-Glutamyl-tRNA(Glu) + NADPH + H+ <=> (S)-4-Amino-5-oxopentanoate + tRNA(Glu) + NADP+ (R04109, EC 1.2.1.70). Catalysed by glutamyl-tRNA reductase: hemA (Mal48_02620).
3. (S)-4-Amino-5-oxopentanoate <=> 5-Aminolevulinate. 5-Aminolevulinate <=> (S)-4-Amino-5-oxopentanoate (R02272, EC 5.4.3.8). Catalysed by glutamate-1-semialdehyde 2,1-aminomutase: hemL (Mal48_20390), kat (Mal48_27600).
4. 5-Aminolevulinate <=> Porphobilinogen. 2 5-Aminolevulinate <=> Porphobilinogen + 2 H2O (R00036, EC 4.2.1.24). Catalysed by porphobilinogen synthase: hemB (Mal48_35280).
5. Porphobilinogen <=> Hydroxymethylbilane. 4 Porphobilinogen + H2O <=> Hydroxymethylbilane + 4 Ammonia (R00084, EC 2.5.1.61). Catalysed by hydroxymethylbilane synthase: hemC (Mal48_43320).
6. Hydroxymethylbilane <=> Uroporphyrinogen III. Hydroxymethylbilane <=> Uroporphyrinogen III + H2O (R03165, EC 4.2.1.75). Catalysed by uroporphyrinogen-III synthase: Mal48_48820; uroporphyrinogen III methyltransferase / synthase: cysG (Mal48_26380).
7. Uroporphyrinogen III <=> Coproporphyrinogen III. Uroporphyrinogen III <=> Coproporphyrinogen III + 4 CO2 (R03197, EC 4.1.1.37). Catalysed by uroporphyrinogen decarboxylase: hemE (Mal48_26050).
8. Coproporphyrinogen III <=> Protoporphyrinogen IX. Reaction R03220 or R06895. No gene is listed for this step.
9. Protoporphyrinogen IX <=> Protoporphyrin. Protoporphyrinogen IX + 3 Oxygen <=> Protoporphyrin + 3 Hydrogen peroxide (R03222, EC 1.3.3.4). Catalysed by protoporphyrinogen/coproporphyrinogen III oxidase: hemY (Mal48_42420).
10. Protoporphyrin <=> Heme. Protoporphyrin + Fe2+ <=> Heme + 2 H+ (R00310, EC 4.98.1.1). Catalysed by protoporphyrin/coproporphyrin ferrochelatase: hemH (Mal48_21230).

Reaction sequence 10 (genes listed for only part of it)
1. GTP <=> 2,5-Diamino-6-(5-phospho-D-ribosylamino)pyrimidin-4(3H)-one. GTP + 4 H2O <=> Formate + 2,5-Diamino-6-(5-phospho-D-ribosylamino)pyrimidin-4(3H)-one + 2 Orthophosphate (R00425, EC 3.5.4.25). Catalysed by 3,4-dihydroxy 2-butanone 4-phosphate synthase / GTP cyclohydrolase II: ribBA (Mal48_04560).
2. 2,5-Diamino-6-(5-phospho-D-ribosylamino)pyrimidin-4(3H)-one <=> 5-Amino-6-(5'-phosphoribosylamino)uracil. 2,5-Diamino-6-(5-phospho-D-ribosylamino)pyrimidin-4(3H)-one + H2O <=> 5-Amino-6-(5'-phosphoribosylamino)uracil + Ammonia (R03459, EC 3.5.4.26). Catalysed by diaminohydroxyphosphoribosylaminopyrimidine deaminase / 5-amino-6-(5-phosphoribosylamino)uracil reductase: ribD (Mal48_40740).
3. 5-Amino-6-(5'-phosphoribosylamino)uracil <=> 5-Amino-6-(5'-phospho-D-ribitylamino)uracil. 5-Amino-6-(5'-phospho-D-ribitylamino)uracil + NADP+ <=> 5-Amino-6-(5'-phosphoribosylamino)uracil + NADPH + H+ (R03458, EC 1.1.1.193). Catalysed by diaminohydroxyphosphoribosylaminopyrimidine deaminase / 5-amino-6-(5-phosphoribosylamino)uracil reductase: ribD.
4. 5-Amino-6-(5'-phospho-D-ribitylamino)uracil <=> 5-Amino-6-(1-D-ribitylamino)uracil. Reaction R07280. No gene is listed for this step.
5. New starting compound: D-Ribulose 5-phosphate <=> L-3,4-Dihydroxybutan-2-one 4-phosphate. D-Ribulose 5-phosphate <=> L-3,4-Dihydroxybutan-2-one 4-phosphate + Formate (R07281, EC 4.1.99.12). Catalysed by 3,4-dihydroxy 2-butanone 4-phosphate synthase / GTP cyclohydrolase II: ribBA.
6. 5-Amino-6-(1-D-ribitylamino)uracil + L-3,4-Dihydroxybutan-2-one 4-phosphate <=> 6,7-Dimethyl-8-(D-ribityl)lumazine. 5-Amino-6-(1-D-ribitylamino)uracil + L-3,4-Dihydroxybutan-2-one 4-phosphate <=> 6,7-Dimethyl-8-(D-ribityl)lumazine + 2 H2O + Orthophosphate (R04457, EC 2.5.1.78). Catalysed by 6,7-dimethyl-8-ribityllumazine synthase: ribH (Mal48_11390).
7. 6,7-Dimethyl-8-(D-ribityl)lumazine <=> Riboflavin. 2 6,7-Dimethyl-8-(D-ribityl)lumazine <=> Riboflavin + 5-Amino-6-(1-D-ribitylamino)uracil (R00066, EC 2.5.1.9). Catalysed by riboflavin synthase: ribE (Mal48_34710).
8. Riboflavin <=> FMN. ATP + Riboflavin <=> ADP + FMN (R00549, EC 2.7.1.26). Catalysed by riboflavin kinase / FMN adenylyltransferase: ribF (Mal48_18310).
9. FMN <=> FAD. ATP + FMN <=> Diphosphate + FAD (R00161, EC 2.7.7.2). Catalysed by riboflavin kinase / FMN adenylyltransferase: ribF.

Reaction sequence 11 (genes listed for only part of it)
1. D-Glyceraldehyde 3-phosphate + Pyruvate <=> 1-Deoxy-D-xylulose 5-phosphate. Pyruvate + D-Glyceraldehyde 3-phosphate <=> 1-Deoxy-D-xylulose 5-phosphate + CO2 (R05636, EC 2.2.1.7). Catalysed by 1-deoxy-D-xylulose-5-phosphate synthase: dxs (Mal48_05410).
2. 1-Deoxy-D-xylulose 5-phosphate <=> 2-C-Methyl-D-erythritol 4-phosphate. 2-C-Methyl-D-erythritol 4-phosphate + NADP+ <=> 1-Deoxy-D-xylulose 5-phosphate + NADPH + H+ (R05688, EC 1.1.1.267). Catalysed by 1-deoxy-D-xylulose-5-phosphate reductoisomerase: dxr (Mal48_31110).
3. 2-C-Methyl-D-erythritol 4-phosphate <=> 4-(Cytidine 5'-diphospho)-2-C-methyl-D-erythritol. 2-C-Methyl-D-erythritol 4-phosphate + CTP <=> 4-(Cytidine 5'-diphospho)-2-C-methyl-D-erythritol + Diphosphate (R05633, EC 2.7.7.60). Catalysed by 2-C-methyl-D-erythritol 4-phosphate cytidylyltransferase: ispD (Mal48_47640).
4. 4-(Cytidine 5'-diphospho)-2-C-methyl-D-erythritol <=> 2-Phospho-4-(cytidine 5'-diphospho)-2-C-methyl-D-erythritol. 4-(Cytidine 5'-diphospho)-2-C-methyl-D-erythritol + ATP <=> 2-Phospho-4-(cytidine 5'-diphospho)-2-C-methyl-D-erythritol + ADP (R05634, EC 2.7.1.148). Catalysed by 4-diphosphocytidyl-2-C-methyl-D-erythritol kinase: ispE (Mal48_40530).
5. 2-Phospho-4-(cytidine 5'-diphospho)-2-C-methyl-D-erythritol <=> 2-C-Methyl-D-erythritol 2,4-cyclodiphosphate. 2-Phospho-4-(cytidine 5'-diphospho)-2-C-methyl-D-erythritol <=> 2-C-Methyl-D-erythritol 2,4-cyclodiphosphate + CMP (R05637, EC 4.6.1.12). Catalysed by 2-C-methyl-D-erythritol 2,4-cyclodiphosphate synthase: ispF (Mal48_39870).
6. 2-C-Methyl-D-erythritol 2,4-cyclodiphosphate <=> 1-Hydroxy-2-methyl-2-butenyl 4-diphosphate. 2-C-Methyl-D-erythritol 2,4-cyclodiphosphate + 2 Reduced ferredoxin <=> 1-Hydroxy-2-methyl-2-butenyl 4-diphosphate + H2O + 2 Oxidized ferredoxin (R08689, EC 1.17.7.1). Catalysed by (E)-4-hydroxy-3-methylbut-2-enyl-diphosphate synthase: ispG (Mal48_08150). Alternatively: 1-Hydroxy-2-methyl-2-butenyl 4-diphosphate + H2O + Oxidized flavodoxin <=> 2-C-Methyl-D-erythritol 2,4-cyclodiphosphate + Reduced flavodoxin (R10859, EC 1.17.7.3). Catalysed by (E)-4-hydroxy-3-methylbut-2-enyl-diphosphate synthase: ispG.
7. 1-Hydroxy-2-methyl-2-butenyl 4-diphosphate <=> Isopentenyl diphosphate. 1-Hydroxy-2-methyl-2-butenyl 4-diphosphate + 2 Reduced ferredoxin + 2 H+ <=> Isopentenyl diphosphate + 2 Oxidized ferredoxin + H2O (R05884, EC 1.17.7.4). Catalysed by 4-hydroxy-3-methylbut-2-en-1-yl diphosphate reductase: rpsA_1 (Mal48_11230), ispH (Mal48_42100).
8. Isopentenyl diphosphate <=> Dimethylallyl diphosphate. Reaction R01123. No gene is listed for this step.

Reaction sequence 12 (genes listed for only part of it)
1. L-Aspartate <=> 4-Phospho-L-aspartate. Reaction R00480 (lysC), as in step 1 of reaction sequence 2.
2. 4-Phospho-L-aspartate <=> L-Aspartate 4-semialdehyde. Reaction R02291 (asd), as in step 2 of reaction sequence 2.
3. L-Aspartate 4-semialdehyde <=> L-Homoserine. L-Homoserine + NAD+ <=> L-Aspartate 4-semialdehyde + NADH + H+ (R01773, EC 1.1.1.3). Catalysed by homoserine dehydrogenase: hom (Mal48_21260). Alternatively: L-Homoserine + NADP+ <=> L-Aspartate 4-semialdehyde + NADPH + H+ (R01775, EC 1.1.1.3). Catalysed by homoserine dehydrogenase: hom.
4. L-Homoserine <=> O-Phospho-L-homoserine. Reaction R01771. No gene is listed for this step.
5. O-Phospho-L-homoserine <=> L-Threonine. O-Phospho-L-homoserine + H2O <=> L-Threonine + Orthophosphate (R01466, EC 4.2.3.1). Catalysed by threonine synthase: thrC_1 (Mal48_04220), thrC_2 (Mal48_19860), thrC_3 (Mal48_31260).

Reaction sequence 13 (genes listed for only part of it)
1. Ammonia <=> L-Glutamine. ATP + L-Glutamate + Ammonia <=> ADP + Orthophosphate + L-Glutamine (R00253, EC 6.3.1.2). Catalysed by glutamine synthetase: glnA (Mal48_33170), glnII (Mal48_40160).
2. L-Glutamine <=> Carbamoyl phosphate. 2 ATP + L-Glutamine + HCO3- + H2O <=> 2 ADP + Orthophosphate + L-Glutamate + Carbamoyl phosphate (R00575, EC 6.3.5.5). Catalysed by carbamoyl-phosphate synthase large subunit: carB (Mal48_19240); carbamoyl-phosphate synthase small subunit: carA (Mal48_43410).
3. Carbamoyl phosphate <=> L-Citrulline. Carbamoyl phosphate + L-Ornithine <=> Orthophosphate + L-Citrulline (R01398, EC 2.1.3.3). Catalysed by ornithine carbamoyltransferase: argF (Mal48_06130).
4. L-Citrulline <=> N-(L-Arginino)succinate. ATP + L-Citrulline + L-Aspartate <=> AMP + Diphosphate + N-(L-Arginino)succinate (R01954, EC 6.3.4.5). Catalysed by argininosuccinate synthase: argG (Mal48_24300).
5. N-(L-Arginino)succinate <=> L-Arginine. N-(L-Arginino)succinate <=> Fumarate + L-Arginine (R01086, EC 4.3.2.1). Catalysed by argininosuccinate lyase: Mal48_45190.
6. L-Arginine <=> CO2 + Ammonia. Reaction R13308. No gene is listed for this step.

Reaction sequence 14 (genes listed for only part of it)
1. Acetyl-CoA + Oxaloacetate <=> Citrate. Citrate + CoA <=> Acetyl-CoA + H2O + Oxaloacetate (R00351, EC 2.3.3.1). Catalysed by citrate synthase: citZ (Mal48_09010), aarA (Mal48_29080).
2. Citrate <=> cis-Aconitate. Citrate <=> cis-Aconitate + H2O (R01325, EC 4.2.1.3). Catalysed by aconitate hydratase A / 2-methylisocitrate dehydratase: acoA (Mal48_09330), acn (Mal48_48270).
3. cis-Aconitate <=> Isocitrate. Isocitrate <=> cis-Aconitate + H2O (R01900, EC 4.2.1.3). Catalysed by aconitate hydratase A / 2-methylisocitrate dehydratase: acoA, acn.
4. Isocitrate <=> Glyoxylate. Reaction R00479. No gene is listed for this step.
5. Acetyl-CoA + Glyoxylate => (S)-Malate. Reaction R00472 or R00473 then R10612. No gene is listed for this step.
6. (S)-Malate <=> Oxaloacetate. (S)-Malate + NAD+ <=> Oxaloacetate + NADH + H+ (R00342, EC 1.1.1.37). Catalysed by malate dehydrogenase: mdh_3 (Mal48_29220).

Reaction sequence 15 (genes listed for only part of it)
1. L-Valine <=> 3-Methyl-2-oxobutanoic acid. Reaction R01214 (ilvE_1, ilvE_2), as in step 5 of reaction sequence 1.
2. 3-Methyl-2-oxobutanoic acid <=> 2-Dehydropantoate. 5,10-Methylenetetrahydrofolate + 3-Methyl-2-oxobutanoic acid + H2O <=> Tetrahydrofolate + 2-Dehydropantoate (R01226, EC 2.1.2.11). Catalysed by 3-methyl-2-oxobutanoate hydroxymethyltransferase: panB (Mal48_28460).
3. 2-Dehydropantoate <=> (R)-Pantoate. Reaction R02472. No gene is listed for this step.
4. New starting compound: L-Aspartate <=> beta-Alanine. L-Aspartate <=> beta-Alanine + CO2 (R00489, EC 4.1.1.11, 4.1.1.15). Catalysed by aspartate 1-decarboxylase: panD (Mal48_33790); glutamate decarboxylase: gadB (Mal48_04620); tyrosine decarboxylase / aspartate 1-decarboxylase: ddc_2 (Mal48_47350).
5. (R)-Pantoate + beta-Alanine <=> Pantothenate. ATP + (R)-Pantoate + beta-Alanine <=> AMP + Diphosphate + Pantothenate (R02473, EC 6.3.2.1). Catalysed by pantoate--beta-alanine ligase: panC (Mal48_05670).

Reaction sequence 16 (genes listed for only part of it)
1. D-Glucose 1-phosphate <=> ADP-glucose. ATP + D-Glucose 1-phosphate <=> Diphosphate + ADP-glucose (R00948, EC 2.7.7.27). Catalysed by glucose-1-phosphate adenylyltransferase: glgC_1 (Mal48_00470), glgC_2 (Mal48_36900).
2. ADP-glucose <=> Amylose. ADP-glucose + Amylose <=> ADP + Amylose (R02421, EC 2.4.1.21). Catalysed by starch synthase: glgA_1 (Mal48_13390).
3. Amylose <=> Starch (R02110, EC 2.4.1.18). Catalysed by 1,4-alpha-glucan branching enzyme: glgB (Mal48_47530).
4. Starch <=> Maltodextrin. Starch + n H2O <=> (n+1) Maltodextrin (R11261, EC 3.2.1.68). Catalysed by isoamylase: glgX (Mal48_12330).
5. Maltodextrin <=> 1-alpha-D-[(1->4)-alpha-D-Glucosyl](n-1)-alpha-D-glucopyranoside. Reaction R01824. No gene is listed for this step.
6. 1-alpha-D-[(1->4)-alpha-D-Glucosyl](n-1)-alpha-D-glucopyranoside <=> alpha,alpha-Trehalose. Reaction R11256. No gene is listed for this step.

Reaction sequence 17
1. Chorismate <=> Prephenate (R01715, EC 5.4.99.5). Catalysed by chorismate mutase: aroH (Mal48_20080); chorismate mutase / prephenate dehydratase: pheA (Mal48_33030).
2. Prephenate <=> Phenylpyruvate. Prephenate <=> Phenylpyruvate + H2O + CO2 (R01373, EC 4.2.1.51). Catalysed by chorismate mutase / prephenate dehydratase: pheA.
3. Phenylpyruvate <=> L-Phenylalanine. L-Phenylalanine + 2-Oxoglutarate <=> Phenylpyruvate + L-Glutamate (R00694, EC 2.6.1.1, 2.6.1.9). Catalysed by aspartate aminotransferase: Mal48_16570; histidinol-phosphate aminotransferase: hisC.

Reaction sequence 18
1. Dimethylallyl diphosphate + Isopentenyl diphosphate <=> Geranyl diphosphate. Dimethylallyl diphosphate + Isopentenyl diphosphate <=> Diphosphate + Geranyl diphosphate (R01658, EC 2.5.1.1). Catalysed by geranylgeranyl diphosphate synthase, type II: Mal48_05400.
2. Geranyl diphosphate + Isopentenyl diphosphate <=> trans,trans-Farnesyl diphosphate. Geranyl diphosphate + Isopentenyl diphosphate <=> Diphosphate + trans,trans-Farnesyl diphosphate (R02003, EC 2.5.1.10). Catalysed by geranylgeranyl diphosphate synthase, type II: Mal48_05400.
3. trans,trans-Farnesyl diphosphate + Isopentenyl diphosphate <=> Geranylgeranyl diphosphate. trans,trans-Farnesyl diphosphate + Isopentenyl diphosphate <=> Diphosphate + Geranylgeranyl diphosphate (R02061, EC 2.5.1.29). Catalysed by geranylgeranyl diphosphate synthase, type II: Mal48_05400.

Further reactions
- Geranylgeranyl diphosphate <=> Prephytoene diphosphate. 2 Geranylgeranyl diphosphate <=> Diphosphate + Prephytoene diphosphate (R02065, EC 2.5.1.32). Catalysed by 15-cis-phytoene synthase: crtB_2 (Mal48_42540).
- Prephytoene diphosphate <=> 15-cis-Phytoene. Prephytoene diphosphate <=> Diphosphate + 15-cis-Phytoene (R04218, EC 2.5.1.32). Catalysed by 15-cis-phytoene synthase: crtB_2.
- Acetyl-CoA <=> Acetoacetyl-CoA. 2 Acetyl-CoA <=> CoA + Acetoacetyl-CoA (R00238, EC 2.3.1.9). Catalysed by acetyl-CoA C-acetyltransferase: thlA (Mal48_44610).
- trans-Anhydromevalonate 5-phosphate <=> Isopentenyl phosphate. trans-Anhydromevalonate 5-phosphate <=> Isopentenyl phosphate + CO2 (R12895, EC 4.1.1.126). Catalysed by flavin prenyltransferase: Mal48_41730.
- (1R,6R)-6-Hydroxy-2-succinylcyclohexa-2,4-diene-1-carboxylate <=> 2-Succinylbenzoate. 2-Succinylbenzoate + H2O <=> (1R,6R)-6-Hydroxy-2-succinylcyclohexa-2,4-diene-1-carboxylate (R04031, EC 4.2.1.113). Catalysed by o-succinylbenzoate synthase: menC_2 (Mal48_11600), menC_3 (Mal48_30570).
- Glycolate + Oxygen <=> Glyoxylate + Hydrogen peroxide (R00475, EC 1.1.3.15). Catalysed by glycolate dehydrogenase FAD-linked subunit: Mal48_18180; glycolate dehydrogenase FAD-binding subunit: Mal48_17730; glycolate dehydrogenase iron-sulfur subunit: lutA_1 (Mal48_13190).
- Hydrogen peroxide <=> Oxygen. 2 Hydrogen peroxide <=> Oxygen + 2 H2O (R00009, EC 1.11.1.6). Catalysed by catalase: katA (Mal48_47020).
- Glyoxylate + L-Glutamate <=> 2-Oxoglutarate + Glycine. Glycine + 2-Oxoglutarate <=> Glyoxylate + L-Glutamate (R00372, EC 2.6.1.44, 2.6.1.-). Catalysed by alanine-glyoxylate transaminase / serine-glyoxylate transaminase / serine-pyruvate transaminase: pucG (Mal48_25010); 2-aminoadipate transaminase: lysN (Mal48_37190).
- Glycine <=> L-Serine. 5,10-Methylenetetrahydrofolate + Glycine + H2O <=> Tetrahydrofolate + L-Serine (R00945, EC 2.1.2.1). Catalysed by glycine hydroxymethyltransferase: glyA (Mal48_44260).
- L-Serine + Glyoxylate <=> Hydroxypyruvate + Glycine (R00588, EC 2.6.1.45). Catalysed by alanine-glyoxylate transaminase / serine-glyoxylate transaminase / serine-pyruvate transaminase: pucG.
- Glycine <=> Ammonia. Glycine + Tetrahydrofolate + NAD+ <=> 5,10-Methylenetetrahydrofolate + Ammonia + CO2 + NADH + H+ (R01221, EC 1.4.1.27). Catalysed by glycine cleavage system P protein (glycine dehydrogenase) subunit 1: gcvPA (Mal48_37930); glycine cleavage system P protein (glycine dehydrogenase) subunit 2: gcvPB (Mal48_37920); dihydrolipoyl dehydrogenase: lpdA (Mal48_12540), lpd (Mal48_37620); glycine cleavage system T protein (aminomethyltransferase): gcvT_2 (Mal48_24950); glycine cleavage system H protein: gcvH_1 (Mal48_23590), gcvH_2 (Mal48_37940).
- Demethylmenaquinol <=> Menaquinol. Demethylmenaquinol + S-Adenosyl-L-methionine <=> Menaquinol + S-Adenosyl-L-homocysteine (R09736, EC 2.1.1.163). Catalysed by demethylmenaquinone methyltransferase / 2-methoxy-6-polyprenyl-1,4-benzoquinol methylase: ubiE_1 (Mal48_27710).
- 4-Hydroxybenzoate + all-trans-Polyprenyl diphosphate <=> 4-Hydroxy-3-polyprenylbenzoate. all-trans-Polyprenyl diphosphate + 4-Hydroxybenzoate <=> 4-Hydroxy-3-polyprenylbenzoate + Diphosphate (R05000, EC 2.5.1.39). Catalysed by 4-hydroxybenzoate polyprenyltransferase: ubiA (Mal48_22270).
- 4-Hydroxy-3-polyprenylbenzoate <=> 2-Polyprenylphenol. 2-Polyprenylphenol + CO2 <=> 4-Hydroxy-3-polyprenylbenzoate (R04985, EC 4.1.1.98). Catalysed by 4-hydroxy-3-polyprenylbenzoate decarboxylase: Mal48_24880; flavin prenyltransferase: Mal48_41730.
- 2-Methoxy-6-all-trans-polyprenyl-1,4-benzoquinol <=> 5-Methoxy-2-methyl-3-(all-trans-polyprenyl)benzene-1,4-diol. S-Adenosyl-L-methionine + 2-Methoxy-6-all-trans-polyprenyl-1,4-benzoquinol <=> S-Adenosyl-L-homocysteine + 5-Methoxy-2-methyl-3-(all-trans-polyprenyl)benzene-1,4-diol (R09737, EC 2.1.1.201). Catalysed by demethylmenaquinone methyltransferase / 2-methoxy-6-polyprenyl-1,4-benzoquinol methylase: ubiE_1.
- D-Fructose 6-phosphate <=> D-Mannose 6-phosphate. D-Mannose 6-phosphate <=> D-Fructose 6-phosphate (R00772, EC 5.3.1.8). Catalysed by mannose-6-phosphate isomerase: gmuF (Mal48_46110).
- D-Mannose 6-phosphate <=> D-Mannose 1-phosphate (R01818, EC 5.4.2.8). Catalysed by phosphomannomutase: algC_1 (Mal48_10110).
- D-Mannose 1-phosphate <=> GDP-mannose. GTP + D-Mannose 1-phosphate <=> Diphosphate + GDP-mannose (R00885, EC 2.7.7.13). Catalysed by mannose-1-phosphate guanylyltransferase: manC (Mal48_35010).
- Isopenicillin N <=> Penicillin N (R04147, EC 5.1.1.17). Catalysed by isopenicillin-N epimerase: cefD (Mal48_03320).
- Uroporphyrinogen III <=> Precorrin 2. 2 S-Adenosyl-L-methionine + Uroporphyrinogen III <=> 2 S-Adenosyl-L-homocysteine + Precorrin 2 (R03194, EC 2.1.1.107). Catalysed by uroporphyrinogen III methyltransferase / synthase: cysG.
- Anthraniloyl-CoA <=> 2-Methylquinolin-4-ol. Anthraniloyl-CoA + 2 Malonyl-CoA <=> 2-Methylquinolin-4-ol + 3 CO2 + 3 CoA (R12049, EC 2.3.1.-). Catalysed by acyl carrier protein: acpP_1 (Mal48_09520), acpP_3 (Mal48_48780).
- Indoleglycerol phosphate <=> Indole. Indoleglycerol phosphate <=> Indole + D-Glyceraldehyde 3-phosphate (R02340, EC 4.2.1.20). Catalysed by tryptophan synthase alpha chain: trpA; tryptophan synthase beta chain: trpB.
- L-Methionine <=> S-Adenosyl-L-methionine. Orthophosphate + Diphosphate + S-Adenosyl-L-methionine <=> ATP + L-Methionine + H2O (R00177, EC 2.5.1.6). Catalysed by S-adenosylmethionine synthetase: metK (Mal48_36630).
- Fe-coproporphyrin III <=> Heme. Fe-coproporphyrin III + 2 Hydrogen peroxide <=> Heme + 2 CO2 + 4 H2O (R11522, EC 1.3.98.5). Catalysed by hydrogen peroxide-dependent heme synthase: Mal48_39610.

The pathway described above: Biosynthesis of secondary metabolites - Thalassoglobus polymorphus
KEGG pathway tpol01110
Class: Pathway map
